blankName (saracardoso/Metabolic_Models): Beta oxidation of unsaturated fatty acids (n-9) (mitochondrial)
Organism: Homo sapiens
21 reactions and 14 genes.

1. MAR03218, EC 1.3.8.7, 1.3.8.8, 1.3.8.9, 1.3.99.-
   (13Z)-docosenoyl-CoA + FAD → FADH2 + trans,cis-2,13-docosadienoyl-CoA  (mitochondria)
   Genes: ACADVL or ACADL or ACADM or ACAD9

2. MAR03219, EC 4.2.1.17
   H2O + trans,cis-2,13-docosadienoyl-CoA → 3(S)-hydroxy-13-cis-docosenoyl-CoA  (mitochondria)
   Genes: HADHA and EHHADH and ECHS1

3. MAR03220, EC 1.1.1.35, 1.1.1.211
   3(S)-hydroxy-13-cis-docosenoyl-CoA + NAD+ → 3-oxo-13cis-docosenoyl-CoA + H+ + NADH  (mitochondria)
   Genes: HSD17B10 and HADHA and HADH

4. MAR03221, EC 2.3.1.16, 1.1.1.211
   3-oxo-13cis-docosenoyl-CoA + CoA → (11Z)-eicosenoyl-CoA + acetyl-CoA  (mitochondria)
   Genes: HADHA and HADHB and ACAA2

5. MAR03222, EC 1.3.8.7, 1.3.8.8, 1.3.8.9, 1.3.99.-
   (11Z)-eicosenoyl-CoA + FAD → FADH2 + trans,cis-2,11-eicosadienoyl-CoA  (mitochondria)
   Genes: ACADVL or ACADL or ACADM or ACAD9

6. MAR03223, EC 4.2.1.17
   H2O + trans,cis-2,11-eicosadienoyl-CoA → 3(S)-hydroxy-11-cis-eicosenoyl-CoA  (mitochondria)
   Genes: HADHA and EHHADH and ECHS1

7. MAR03224, EC 1.1.1.35, 1.1.1.211
   3(S)-hydroxy-11-cis-eicosenoyl-CoA + NAD+ → 3-oxo-11-cis-eicosenoyl-CoA + H+ + NADH  (mitochondria)
   Genes: HSD17B10 and HADHA and HADH

8. MAR03225, EC 2.3.1.16, 1.1.1.211
   3-oxo-11-cis-eicosenoyl-CoA + CoA → acetyl-CoA + oleoyl-CoA  (mitochondria)
   Genes: HADHA and HADHB and ACAA2

9. MAR03226, EC 1.3.8.7, 1.3.8.8, 1.3.8.9, 1.3.99.-
   FAD + oleoyl-CoA → FADH2 + trans,cis-octadeca-2,9-dienoyl-CoA  (mitochondria)
   Genes: ACADVL or ACADL or ACADM or ACAD9

10. MAR03227, EC 4.2.1.17
   H2O + trans,cis-octadeca-2,9-dienoyl-CoA → (S)-3-hydroxyoleyleoyl-CoA  (mitochondria)
   Genes: HADHA and EHHADH and ECHS1

11. MAR03228, EC 1.1.1.35, 1.1.1.211
   (S)-3-hydroxyoleyleoyl-CoA + NAD+ → 3-oxooleoyl-CoA + H+ + NADH  (mitochondria)
   Genes: HSD17B10 and HADHA and HADH

12. MAR03229, EC 2.3.1.16, 1.1.1.211
   3-oxooleoyl-CoA + CoA → 7-hexadecenoyl-CoA + acetyl-CoA  (mitochondria)
   Genes: HADHA and HADHB and ACAA2

13. MAR03230, EC 1.3.8.7, 1.3.8.8, 1.3.8.9, 1.3.99.-
   7-hexadecenoyl-CoA + FAD → FADH2 + trans,cis-hexadeca-2,7-dienoyl-CoA  (mitochondria)
   Genes: ACADVL or ACADL or ACADM or ACAD9
   Evidence: PMID 1047780, 8973539, 11135616

14. MAR03231, EC 4.2.1.17
   H2O + trans,cis-hexadeca-2,7-dienoyl-CoA → (S)-3-hydroxy-7-hexadecenoyl-CoA  (mitochondria)
   Genes: HADHA and EHHADH and ECHS1
   Evidence: PMID 9920399, 10407780, 9568246, 7923814

15. MAR03232, EC 1.1.1.35, 1.1.1.211
   (S)-3-hydroxy-7-hexadecenoyl-CoA + NAD+ → 3-oxo-7-hexadecenoyl-CoA + H+ + NADH  (mitochondria)
   Genes: HSD17B10 and HADHA and HADH
   Evidence: PMID 7923814, 8319713, 11427448, 9920399

16. MAR03233, EC 2.3.1.16, 1.1.1.211
   3-oxo-7-hexadecenoyl-CoA + CoA → 5-tetradecenoyl-CoA + acetyl-CoA  (mitochondria)
   Genes: HADHA and HADHB and ACAA2
   Evidence: PMID 7923814, 9920399, 9568246

17. MAR03234, EC 1.3.8.7, 1.3.8.8, 1.3.8.9, 1.3.99.-
   5-tetradecenoyl-CoA + FAD → FADH2 + trans,cis-myristo-2,5-dienoyl-CoA  (mitochondria)
   Genes: ACADVL or ACADL or ACADM or ACAD9
   Evidence: PMID 1047780, 8973539, 11135616

18. MAR03235, EC 4.2.1.17
   H2O + trans,cis-myristo-2,5-dienoyl-CoA → cis-(3S)-hydroxytetradec-5-enoyl-CoA  (mitochondria)
   Genes: HADHA and EHHADH and ECHS1
   Evidence: PMID 9568246, 7923814, 9920399, 10407780

19. MAR03236, EC 1.1.1.35, 1.1.1.211
   cis-(3S)-hydroxytetradec-5-enoyl-CoA + NAD+ → 3-oxomyrist-5-enoyl-CoA + H+ + NADH  (mitochondria)
   Genes: HSD17B10 and HADHA and HADH
   Evidence: PMID 8319713, 11427448, 9920399, 7923814

20. MAR03237, EC 2.3.1.16, 1.1.1.211
   3-oxomyrist-5-enoyl-CoA + CoA → (3Z)-dodecenoyl-CoA + acetyl-CoA  (mitochondria)
   Genes: HADHA and HADHB and ACAA2
   Evidence: PMID 9920399, 9568246, 7923814

21. MAR03239, EC 5.3.3.8, 5.3.3.-
   (2E)-dodecenoyl-CoA ⇌ (3Z)-dodecenoyl-CoA  (mitochondria)
   Genes: ECH1 or ECI1 or ECI2
   Evidence: PMID 8486162
   Rhea 23719, 23716; KEGG R04100; MetaNetX MNXR97183

Genes: ACADVL, ACADL, ACADM, ACAD9, HADHA, EHHADH, ECHS1, HSD17B10, HADH, HADHB, ACAA2, ECH1, ECI1, ECI2